Galactose metabolism in Homo sapiens
Subsystem of blankName (saracardoso/Metabolic_Models), a genome-scale metabolic model of Homo sapiens. It holds 21 reactions and 29 genes.

- ATP + galactose -> ADP + alpha-D-galactose-1-phosphate + H+ in the cytosol. MAR04130 (EC 2.7.1.6), encoded by GALK1 or GALK2.
- glucose-1-phosphate + UDP-galactose <-> alpha-D-galactose-1-phosphate + UDP-glucose in the cytosol. MAR04131 (EC 2.7.7.12), encoded by GALT.
- alpha-D-galactose-1-phosphate + H+ + UTP -> PPi + UDP-galactose in the cytosol. MAR08767 (EC 2.7.7.12), encoded by GALT. Closed in the default model.
- UDP-galactose -> UDP-glucose in the cytosol. MAR04128 (EC 5.1.3.2), encoded by GALE. PMID 191453, 845161. Closed in the default model.
- galactose-1-phosphate + UDP-glucose -> glucose-1-phosphate + UDP-galactose in the cytosol. MAR04132 (EC 2.7.7.12), encoded by GALT. PMID 10993714. Closed in the default model.
- glucose-1-phosphate + H+ + UTP -> PPi + UDP-glucose in the cytosol. MAR03944 (EC 2.7.7.9), encoded by UGP2. PMID 223665, 4433565, 4436332, 6318818, 6320876, 8612650.
- H2O + sucrose -> fructose + glucose in the extracellular. MAR04303 (EC 3.2.1.10, 3.2.1.20, 3.2.1.48), encoded by SI or GAA or GANC or MGAM. PMID 12055199.
- 3-keto-beta-D-galactose + glucose <-> 3-ketolactose + H2O in the extracellular. MAR04832 (EC 3.2.1.23), encoded by LCT and GLB1L and GLB1 and TMPPE. PMID 3109378.
- lactose + NAD+ <-> 3-ketolactose + H+ + NADH in the extracellular. MAR04831 (EC 1.1.99.13), no gene assigned.
- ATP + galactose -> ADP + galactose-1-phosphate + H+ in the cytosol. MAR04414 (EC 2.7.1.6), encoded by GALK1 or GALK2 or FAM227B. PMID 8908517. Closed in the default model.
- H2O + lactose -> galactose + glucose in the extracellular. MAR04415 (EC 3.2.1.23, 3.2.1.108), encoded by LCT and GLB1L and GLB1 and TMPPE. PMID 6786877.
- galactosylglycerol + H2O -> galactose + glycerol in the extracellular. MAR04416 (EC 3.2.1.22, 3.2.1.23), encoded by GLA or GLB1 or RPL36A. PMID 3569296. Closed in the default model.
- glucose + UDP-galactose -> H+ + lactose + UDP in the Golgi apparatus. MAR07674 (EC 2.4.1.22), encoded by B4GALT1 or B4GALT2 or LALBA. Closed in the default model.
- ATP + D-tagatose -> ADP + D-tagatose-6-phosphate + H+ in the cytosol. MAR08761 (EC 2.7.1.3), encoded by KHK.
- D-tagatose-6-phosphate + ITP -> H+ + IDP + tagatose-1,6-bisphosphate in the cytosol. MAR04775 (EC 2.7.1.11), encoded by PFKP or PFKL or PFKM. PMID 131802, 1810251. Closed in the default model.
- CDP + H+ + tagatose-1,6-bisphosphate -> CTP + D-tagatose-6-phosphate in the cytosol. MAR04774 (EC 2.7.1.11), encoded by PFKP or PFKL or PFKM. PMID 131802, 1810251, 193556, 2987258, 6091737. Closed in the default model.
- D-tagatose-6-phosphate <-> DHAP + glyceraldehyde in the cytosol. MAR08762 (EC 4.1.2.13), encoded by ALDOC or ALDOB or ALDOA or LOC112694756.
- H2O + lactose -> galactose + glucose in the lysosome. MAR08764 (EC 3.2.1.108), encoded by LCT. Closed in the default model.
- galactose + H+ + NADPH <-> galactitol + NADP+ in the cytosol. MAR08766 (EC 1.1.1.21), encoded by AKR1B1 or AKR1B10.
- ATP + D-tagatose -> ADP + H+ + D-Tagatose 1-Phosphate in the cytosol. Ketohexokinase (D-Tagatose) (EC 2.7.1.3), encoded by KHK. PMID 2996495, 6284103, 6298387. Closed in the default model.
- D-Tagatose 1-Phosphate -> DHAP + glyceraldehyde in the cytosol. D-Tagatose 1-Phosphate D-Glyceraldehyde-3-Phosphate-Lyase (EC 4.1.2.13), encoded by ALDOB. PMID 2996495, 6284103, 6298387. Closed in the default model.